One subsystem of iMb5G_B1 (SBRG/bigg_models_data), a genome-scale metabolic model of an organism or community that the file does not name: 5 reactions and 4 genes.

- H+ + malonyl-CoA + a palmitoyl-[acp] → CO2 + CoA + a 3-oxo-stearoyl-[acp] in the cytoplasm. beta-ketoacyl synthase 5 (EC 2.3.1.41), encoded by (METBU_RS0104165) or (METBU_RS0105635) or (METBU_RS0113650).
- H+ + NADPH + a 3-oxo-stearoyl-[acp] → NADP+ + a (R)-3-hydroxystearoyl-[acp] in the cytoplasm. 3-oxoacyl-[acyl-carrier-protein] reductase (n-C18:0) (EC 1.1.1.100), no gene assigned.
- a (R)-3-hydroxystearoyl-[acp] → H2O + a trans-octadec-2-enoyl-[acp] in the cytoplasm. 3-hydroxyacyl-[acyl-carrier-protein] dehydratase (n-C18:0) (EC 4.2.1.59), no gene assigned.
- NADH + H+ + a trans-octadec-2-enoyl-[acp] → NAD+ + a stearoyl-[acp] in the cytoplasm. enoyl-[acyl-carrier-protein] reductase (nadh) (n-C18:0) (EC 1.3.1.9), encoded by METBU_RS0100175.
- H2O + a stearoyl-[acp] → H+ + a holo-[acyl-carrier protein] + stearate in the cytoplasm. fatty-acyl-acp hydrolase (n-C18:0) (EC 3.1.2.14), no gene assigned.

Genes: METBU_RS0104165, METBU_RS0105635, METBU_RS0113650, METBU_RS0100175

Subsystem: stearate biosynthesis II (bacteria and plants)